# Biosynthesis of cofactors - Lactobacillus kullabergensis
KEGG pathway lkl01240
Organism: Lactobacillus kullabergensis (Prokaryotes > Bacteria > Bacilli > Lactobacillus)
The steps and any description are KEGG's general ones. This genome's genes are matched to them by orthology.
Only part of this genome's gene assignments is listed here.
Class: Pathway map

[Riboflavin biosynthesis, plants and bacteria, GTP => riboflavin/FMN/FAD (module M00125, partly present)]
Step 1: GTP => 2,5-Diamino-6-(5-phospho-D-ribosylamino)pyrimidin-4(3H)-one. GTP + 4 H2O <=> Formate + 2,5-Diamino-6-(5-phospho-D-ribosylamino)pyrimidin-4(3H)-one + 2 Orthophosphate (R00425, EC 3.5.4.25). Catalysed by 3,4-dihydroxy 2-butanone 4-phosphate synthase / GTP cyclohydrolase II: DKL58_01300.
Step 2: 2,5-Diamino-6-(5-phospho-D-ribosylamino)pyrimidin-4(3H)-one => 5-Amino-6-(5'-phosphoribosylamino)uracil. 2,5-Diamino-6-(5-phospho-D-ribosylamino)pyrimidin-4(3H)-one + H2O <=> 5-Amino-6-(5'-phosphoribosylamino)uracil + Ammonia (R03459, EC 3.5.4.26). Catalysed by diaminohydroxyphosphoribosylaminopyrimidine deaminase / 5-amino-6-(5-phosphoribosylamino)uracil reductase: ribD (DKL58_01290).
Step 3: 5-Amino-6-(5'-phosphoribosylamino)uracil => 5-Amino-6-(5'-phospho-D-ribitylamino)uracil. 5-Amino-6-(5'-phospho-D-ribitylamino)uracil + NADP+ <=> 5-Amino-6-(5'-phosphoribosylamino)uracil + NADPH + H+ (R03458, EC 1.1.1.193). Catalysed by diaminohydroxyphosphoribosylaminopyrimidine deaminase / 5-amino-6-(5-phosphoribosylamino)uracil reductase: ribD.
Step 4: 5-Amino-6-(5'-phospho-D-ribitylamino)uracil => 5-Amino-6-(1-D-ribitylamino)uracil. Reaction R07280.
Step 5: New starting compound: D-Ribulose 5-phosphate => L-3,4-Dihydroxybutan-2-one 4-phosphate. D-Ribulose 5-phosphate <=> L-3,4-Dihydroxybutan-2-one 4-phosphate + Formate (R07281, EC 4.1.99.12). Catalysed by 3,4-dihydroxy 2-butanone 4-phosphate synthase / GTP cyclohydrolase II: DKL58_01300.
Step 6: 5-Amino-6-(1-D-ribitylamino)uracil + L-3,4-Dihydroxybutan-2-one 4-phosphate => 6,7-Dimethyl-8-(D-ribityl)lumazine. 5-Amino-6-(1-D-ribitylamino)uracil + L-3,4-Dihydroxybutan-2-one 4-phosphate <=> 6,7-Dimethyl-8-(D-ribityl)lumazine + 2 H2O + Orthophosphate (R04457, EC 2.5.1.78). Catalysed by 6,7-dimethyl-8-ribityllumazine synthase: DKL58_01305.
Step 7: 6,7-Dimethyl-8-(D-ribityl)lumazine => Riboflavin. 2 6,7-Dimethyl-8-(D-ribityl)lumazine <=> Riboflavin + 5-Amino-6-(1-D-ribitylamino)uracil (R00066, EC 2.5.1.9). Catalysed by riboflavin synthase: DKL58_01295.
Step 8: Riboflavin => FMN. ATP + Riboflavin <=> ADP + FMN (R00549, EC 2.7.1.26). Catalysed by riboflavin kinase / FMN adenylyltransferase: DKL58_05465.
Step 9: FMN => FAD. ATP + FMN <=> Diphosphate + FAD (R00161, EC 2.7.7.2). Catalysed by riboflavin kinase / FMN adenylyltransferase: DKL58_05465.

[De novo pyrimidine biosynthesis, glutamine (+ PRPP) => UMP (module M00051, partly present)]
Step 1: L-Glutamine => Carbamoyl phosphate. 2 ATP + L-Glutamine + HCO3- + H2O <=> 2 ADP + Orthophosphate + L-Glutamate + Carbamoyl phosphate (R00575, EC 6.3.5.5). Catalysed by carbamoyl-phosphate synthase large subunit: DKL58_04670, DKL58_05925; carbamoyl-phosphate synthase small subunit: DKL58_04675, DKL58_05930.
Step 2: Carbamoyl phosphate => N-Carbamoyl-L-aspartate. Carbamoyl phosphate + L-Aspartate <=> Orthophosphate + N-Carbamoyl-L-aspartate (R01397, EC 2.1.3.2). Catalysed by aspartate carbamoyltransferase catalytic subunit: DKL58_05940.
Step 3: N-Carbamoyl-L-aspartate => (S)-Dihydroorotate. (S)-Dihydroorotate + H2O <=> N-Carbamoyl-L-aspartate (R01993, EC 3.5.2.3). Catalysed by dihydroorotase: DKL58_01450, DKL58_05935.
Step 4: (S)-Dihydroorotate => Orotate. (S)-Dihydroorotate + Fumarate <=> Orotate + Succinate (R01867, EC 1.3.98.1). Catalysed by dihydroorotate dehydrogenase (fumarate): DKL58_05950.
Step 5: Orotate + 5-Phospho-alpha-D-ribose 1-diphosphate => Orotidine 5'-phosphate. Orotidine 5'-phosphate + Diphosphate <=> Orotate + 5-Phospho-alpha-D-ribose 1-diphosphate (R01870, EC 2.4.2.10). Catalysed by orotate phosphoribosyltransferase: DKL58_05960.
Step 6: Orotidine 5'-phosphate => UMP. Orotidine 5'-phosphate <=> UMP + CO2 (R00965, EC 4.1.1.23). Catalysed by orotidine-5'-phosphate decarboxylase: DKL58_05955.

[Pimeloyl-ACP biosynthesis, BioC-BioH pathway, malonyl-ACP => pimeloyl-ACP (module M00572, partly present)]
Step 1: Malonyl-[acyl-carrier protein] => Malonyl-[acp] methyl ester. Reaction R09543.
Step 2: Malonyl-[acp] methyl ester => 3-Ketoglutaryl-[acp] methyl ester. Malonyl-[acp] methyl ester + Malonyl-[acyl-carrier protein] <=> 3-Ketoglutaryl-[acp] methyl ester + CO2 + Acyl-carrier protein (R10115, EC 2.3.1.179). Catalysed by 3-oxoacyl-[acyl-carrier-protein] synthase II: fabF (DKL58_07585).
Step 3: 3-Ketoglutaryl-[acp] methyl ester => 3-Hydroxyglutaryl-[acp] methyl ester. 3-Ketoglutaryl-[acp] methyl ester + NADPH + H+ <=> 3-Hydroxyglutaryl-[acp] methyl ester + NADP+ (R10116, EC 1.1.1.100). Catalysed by 3-oxoacyl-[acyl-carrier protein] reductase: DKL58_03150, fabG (DKL58_07590).
Step 4: 3-Hydroxyglutaryl-[acp] methyl ester => Enoylglutaryl-[acp] methyl ester. 3-Hydroxyglutaryl-[acp] methyl ester <=> Enoylglutaryl-[acp] methyl ester + H2O (R10117, EC 4.2.1.59). Catalysed by 3-hydroxyacyl-[acyl-carrier-protein] dehydratase: fabZ (DKL58_07575).
Step 5: Enoylglutaryl-[acp] methyl ester => Glutaryl-[acp] methyl ester. Reaction R10118.
Step 6: Glutaryl-[acp] methyl ester => 3-Ketopimeloyl-[acp] methyl ester. Glutaryl-[acp] methyl ester + Malonyl-[acyl-carrier protein] <=> 3-Ketopimeloyl-[acp] methyl ester + CO2 + Acyl-carrier protein (R10119, EC 2.3.1.179). Catalysed by 3-oxoacyl-[acyl-carrier-protein] synthase II: fabF.
Step 7: 3-Ketopimeloyl-[acp] methyl ester => 3-Hydroxypimeloyl-[acp] methyl ester. 3-Ketopimeloyl-[acp] methyl ester + NADPH + H+ <=> 3-Hydroxypimeloyl-[acp] methyl ester + NADP+ (R10120, EC 1.1.1.100). Catalysed by 3-oxoacyl-[acyl-carrier protein] reductase: DKL58_03150, fabG.
Step 8: 3-Hydroxypimeloyl-[acp] methyl ester => Enoylpimeloyl-[acp] methyl ester. 3-Hydroxypimeloyl-[acp] methyl ester <=> Enoylpimeloyl-[acp] methyl ester + H2O (R10121, EC 4.2.1.59). Catalysed by 3-hydroxyacyl-[acyl-carrier-protein] dehydratase: fabZ.
Step 9: Enoylpimeloyl-[acp] methyl ester => Pimeloyl-[acyl-carrier protein] methyl ester. Reaction R10122.
Step 10: Pimeloyl-[acyl-carrier protein] methyl ester => Pimeloyl-[acyl-carrier protein]. Reaction R09725.

[Adenine ribonucleotide biosynthesis, IMP => ADP,ATP (module M00049, partly present)]
Step 1: IMP => N6-(1,2-Dicarboxyethyl)-AMP. GTP + IMP + L-Aspartate <=> GDP + Orthophosphate + N6-(1,2-Dicarboxyethyl)-AMP (R01135, EC 6.3.4.4). Catalysed by adenylosuccinate synthase: DKL58_08895.
Step 2: N6-(1,2-Dicarboxyethyl)-AMP => AMP. N6-(1,2-Dicarboxyethyl)-AMP <=> Fumarate + AMP (R01083, EC 4.3.2.2). Catalysed by adenylosuccinate lyase: DKL58_08890.
Step 3: AMP => ADP. ATP + AMP <=> 2 ADP (R00127, EC 2.7.4.3). Catalysed by adenylate kinase: DKL58_07000.
Step 4: ADP => ATP. Reaction R00331.

[Pyrimidine ribonucleotide biosynthesis, UMP => UDP/UTP,CDP/CTP (module M00052, partly present)]
Step 1: UMP <=> UDP. ATP + UMP <=> ADP + UDP (R00158, EC 2.7.4.22). Catalysed by uridylate kinase: DKL58_05535.
Step 2: UDP <=> UTP. Reaction R00156.
Step 3: UTP => CTP. ATP + UTP + Ammonia <=> ADP + Orthophosphate + CTP (R00571, EC 6.3.4.2). Catalysed by CTP synthase: DKL58_07540. Alternatively: ATP + UTP + L-Glutamine + H2O <=> ADP + Orthophosphate + CTP + L-Glutamate (R00573, EC 6.3.4.2). Catalysed by CTP synthase: DKL58_07540.
Step 4: CTP <=> CDP. Reaction R00570.

[C1-unit interconversion, prokaryotes (module M00140, partly present)]
Step 1: Tetrahydrofolate => 5,10-Methylenetetrahydrofolate. Reaction R00945.
Step 2: 5,10-Methylenetetrahydrofolate <=> 5,10-Methenyltetrahydrofolate. 5,10-Methylenetetrahydrofolate + NADP+ <=> 5,10-Methenyltetrahydrofolate + NADPH (R01220, EC 1.5.1.5). Catalysed by methylenetetrahydrofolate dehydrogenase (NADP+) / methenyltetrahydrofolate cyclohydrolase: DKL58_05845.
Step 3: 5,10-Methenyltetrahydrofolate <=> 10-Formyltetrahydrofolate. 5,10-Methenyltetrahydrofolate + H2O <=> 10-Formyltetrahydrofolate + H+ (R01655, EC 3.5.4.9). Catalysed by methylenetetrahydrofolate dehydrogenase (NADP+) / methenyltetrahydrofolate cyclohydrolase: DKL58_05845.
Step 4: 10-Formyltetrahydrofolate => Tetrahydrofolate. Tetrahydrofolate + Formate + ATP <=> ADP + Orthophosphate + 10-Formyltetrahydrofolate (R00943, EC 6.3.4.3). Catalysed by formate--tetrahydrofolate ligase: DKL58_04690.

[Coenzyme A biosynthesis, pantothenate => CoA (module M00120, partly present)]
Step 1: Pantothenate => D-4'-Phosphopantothenate. ATP + Pantothenate <=> ADP + D-4'-Phosphopantothenate (R03018, EC 2.7.1.33). Catalysed by type I pantothenate kinase: DKL58_01105.
Step 2: D-4'-Phosphopantothenate => (R)-4'-Phosphopantothenoyl-L-cysteine. Reaction R04230 or R04231.
Step 3: (R)-4'-Phosphopantothenoyl-L-cysteine => Pantetheine 4'-phosphate. Reaction R03269.
Step 4: Pantetheine 4'-phosphate => Dephospho-CoA. ATP + Pantetheine 4'-phosphate <=> Diphosphate + Dephospho-CoA (R03035, EC 2.7.7.3). Catalysed by pantetheine-phosphate adenylyltransferase: DKL58_04355.
Step 5: Dephospho-CoA => CoA. ATP + Dephospho-CoA <=> ADP + CoA (R00130, EC 2.7.1.24). Catalysed by dephospho-CoA kinase: DKL58_06155.

[Further reactions]
  L-Glutamate => L-Glutamyl-tRNA(Glu). tRNA(Glu) + L-Glutamate + ATP <=> L-Glutamyl-tRNA(Glu) + Diphosphate + AMP (R05578, EC 6.1.1.24). Catalysed by nondiscriminating glutamyl-tRNA synthetase: DKL58_06780.
  Adenylyl-[sulfur-carrier protein] => Thiocarboxy-[sulfur-carrier protein]. [Enzyme]-S-sulfanylcysteine + Adenylyl-[sulfur-carrier protein] + Reduced acceptor <=> AMP + Thiocarboxy-[sulfur-carrier protein] + [Enzyme]-cysteine + Acceptor (R07461, EC 2.8.1.4). Catalysed by tRNA uracil 4-sulfurtransferase: DKL58_04115.
  4-Amino-2-methyl-5-(phosphooxymethyl)pyrimidine => 4-Amino-5-hydroxymethyl-2-methylpyrimidine diphosphate. ATP + 4-Amino-2-methyl-5-(phosphooxymethyl)pyrimidine <=> ADP + 4-Amino-5-hydroxymethyl-2-methylpyrimidine diphosphate (R04509, EC 2.7.4.7). Catalysed by hydroxymethylpyrimidine/phosphomethylpyrimidine kinase: thiD (DKL58_08785), thiD (DKL58_08835).
  4-Amino-5-hydroxymethyl-2-methylpyrimidine diphosphate + 2-(2-Carboxy-4-methylthiazol-5-yl)ethyl phosphate => Thiamin monophosphate. 4-Amino-5-hydroxymethyl-2-methylpyrimidine diphosphate + 2-(2-Carboxy-4-methylthiazol-5-yl)ethyl phosphate <=> Thiamin monophosphate + Diphosphate + CO2 (R10712, EC 2.5.1.3). Catalysed by thiamine-phosphate pyrophosphorylase: DKL58_08840.
  Cob(II)yrinate a,c diamide => Adenosyl cobyrinate a,c diamide. 2 ATP + 2 Cob(II)yrinate a,c diamide + [Reduced NADPH---hemoprotein reductase] <=> 2 Triphosphate + 2 Adenosyl cobyrinate a,c diamide + [Oxidized NADPH---hemoprotein reductase] (R12184, EC 2.5.1.17). Catalysed by cob(I)alamin adenosyltransferase: DKL58_00340.
  Nicotinate D-ribonucleotide => Deamino-NAD+. ATP + Nicotinate D-ribonucleotide <=> Diphosphate + Deamino-NAD+ (R03005, EC 2.7.7.18). Catalysed by nicotinate-nucleotide adenylyltransferase: nadD (DKL58_06085).
  Deamino-NAD+ => NAD+. ATP + Deamino-NAD+ + Ammonia <=> AMP + Diphosphate + NAD+ (R00189, EC 6.3.1.5). Catalysed by NAD+ synthase: DKL58_02140.
  D-Fructose 6-phosphate => D-Mannose 6-phosphate. D-Mannose 6-phosphate <=> D-Fructose 6-phosphate (R00772, EC 5.3.1.8). Catalysed by mannose-6-phosphate isomerase: manA (DKL58_03735).
  Dihydropteroate => Dihydrofolate. ATP + Dihydropteroate + L-Glutamate <=> ADP + Orthophosphate + Dihydrofolate (R02237, EC 6.3.2.12, 6.3.2.17). Catalysed by dihydrofolate synthase / folylpolyglutamate synthase: DKL58_04125.
  Dihydrofolate <=> Tetrahydrofolate. Tetrahydrofolate + NAD+ <=> Dihydrofolate + NADH + H+ (R00936, EC 1.5.1.3). Catalysed by dihydrofolate reductase: DKL58_05280.
  Dihydrofolate <=> Tetrahydrofolate. Tetrahydrofolate + NADP+ <=> Dihydrofolate + NADPH + H+ (R00939, EC 1.5.1.3). Catalysed by dihydrofolate reductase: DKL58_05280.
  D-Glucose 1-phosphate => UDP-glucose. UTP + D-Glucose 1-phosphate <=> Diphosphate + UDP-glucose (R00289, EC 2.7.7.9). Catalysed by UTP--glucose-1-phosphate uridylyltransferase: galU (DKL58_02975).
  Thiamine => Thiamin diphosphate. ATP + Thiamine <=> AMP + Thiamin diphosphate (R00619, EC 2.7.6.2). Catalysed by thiamine pyrophosphokinase: DKL58_05760.
  L-Valine <=> 3-Methyl-2-oxobutanoic acid. L-Valine + 2-Oxoglutarate <=> 3-Methyl-2-oxobutanoic acid + L-Glutamate (R01214, EC 2.6.1.42). Catalysed by branched-chain amino acid aminotransferase: DKL58_09190.
  Phylloquinone => Phylloquinol. Phylloquinone + NADH + H+ <=> Phylloquinol + NAD+ (R03816, EC 1.6.5.2). Catalysed by NAD(P)H dehydrogenase (quinone): DKL58_02800.
  4-Methyl-5-(2-phosphooxyethyl)thiazole + 4-Amino-5-hydroxymethyl-2-methylpyrimidine diphosphate => Thiamin monophosphate. 4-Amino-5-hydroxymethyl-2-methylpyrimidine diphosphate + 4-Methyl-5-(2-phosphooxyethyl)thiazole <=> Diphosphate + Thiamin monophosphate (R03223, EC 2.5.1.3). Catalysed by thiamine-phosphate pyrophosphorylase: DKL58_08840.
  Menaquinone => Menaquinol. Menaquinone + H+ + NADH <=> Menaquinol + NAD+ (R02964, EC 1.6.5.2). Catalysed by NAD(P)H dehydrogenase (quinone): DKL58_02800.
  NAD+ => NADP+. ATP + NAD+ <=> ADP + NADP+ (R00104, EC 2.7.1.23). Catalysed by NAD+ kinase: DKL58_03105.
  Dihydrofolate <=> Folate. Dihydrofolate + NAD+ <=> Folate + NADH + H+ (R02235, EC 1.5.1.3). Catalysed by dihydrofolate reductase: DKL58_05280.
  Folate => Tetrahydrofolate. Tetrahydrofolate + 2 NAD+ <=> Folate + 2 NADH + 2 H+ (R00937, EC 1.5.1.3). Catalysed by dihydrofolate reductase: DKL58_05280.
  Tetrahydrofolate <=> THF-L-glutamate. ATP + Tetrahydrofolate + L-Glutamate <=> ADP + Orthophosphate + THF-L-glutamate (R00942, EC 6.3.2.17). Catalysed by dihydrofolate synthase / folylpolyglutamate synthase: DKL58_04125.
  Folate => Tetrahydrofolate. Tetrahydrofolate + 2 NADP+ <=> Folate + 2 NADPH + 2 H+ (R00940, EC 1.5.1.3). Catalysed by dihydrofolate reductase: DKL58_05280.
  Dihydrofolate <=> Folate. Dihydrofolate + NADP+ <=> Folate + NADPH + H+ (R02236, EC 1.5.1.3). Catalysed by dihydrofolate reductase: DKL58_05280.
  Thiamine => 5-(2-Hydroxyethyl)-4-methylthiazole + 4-Amino-5-hydroxymethyl-2-methylpyrimidine. Thiamine + H2O <=> 4-Amino-5-hydroxymethyl-2-methylpyrimidine + 5-(2-Hydroxyethyl)-4-methylthiazole + H+ (R02133, EC 3.5.99.2). Catalysed by thiaminase (transcriptional activator TenA): tenA (DKL58_08825).
  4-Amino-5-hydroxymethyl-2-methylpyrimidine => 4-Amino-2-methyl-5-(phosphooxymethyl)pyrimidine. ATP + 4-Amino-5-hydroxymethyl-2-methylpyrimidine <=> ADP + 4-Amino-2-methyl-5-(phosphooxymethyl)pyrimidine (R03471, EC 2.7.1.49). Catalysed by hydroxymethylpyrimidine/phosphomethylpyrimidine kinase: thiD.
  5-(2-Hydroxyethyl)-4-methylthiazole => 4-Methyl-5-(2-phosphooxyethyl)thiazole. ATP + 5-(2-Hydroxyethyl)-4-methylthiazole <=> ADP + 4-Methyl-5-(2-phosphooxyethyl)thiazole (R04448, EC 2.7.1.50). Catalysed by hydroxyethylthiazole kinase: DKL58_08830.
  L-Methionine => S-Adenosyl-L-methionine. Orthophosphate + Diphosphate + S-Adenosyl-L-methionine <=> ATP + L-Methionine + H2O (R00177, EC 2.5.1.6). Catalysed by S-adenosylmethionine synthetase: DKL58_06395.
  Nicotinate => Nicotinate D-ribonucleotide. Nicotinate D-ribonucleotide + Diphosphate + ADP + Orthophosphate <=> Nicotinate + 5-Phospho-alpha-D-ribose 1-diphosphate + ATP + H2O + H+ (R01724, EC 6.3.4.21). Catalysed by nicotinate phosphoribosyltransferase: DKL58_02135.
  Cob(I)alamin => Cobamide coenzyme. ATP + Cob(I)alamin <=> Triphosphate + Cobamide coenzyme (R01492, EC 2.5.1.17). Catalysed by cob(I)alamin adenosyltransferase: DKL58_00340.
  L-Cysteine => [Enzyme]-S-sulfanylcysteine. [Enzyme]-cysteine + L-Cysteine <=> [Enzyme]-S-sulfanylcysteine + L-Alanine (R07460, EC 2.8.1.7). Catalysed by cysteine desulfurase: DKL58_04110, DKL58_04260.
  7,8-Dihydrobiopterin => Tetrahydrobiopterin. Tetrahydrobiopterin + NADP+ <=> 7,8-Dihydrobiopterin + NADPH + H+ (R11765, EC 1.5.1.3). Catalysed by dihydrofolate reductase: DKL58_05280.
  THF-polyglutamate <=> THF-polyglutamate. ATP + THF-polyglutamate(n) + L-Glutamate <=> ADP + Orthophosphate + THF-polyglutamate(n+1) (R04241, EC 6.3.2.17). Catalysed by dihydrofolate synthase / folylpolyglutamate synthase: DKL58_04125.
